SRR9220738.asm1 (Gibbons-Lab/2021_microbiome_course_data): Central Metabolism
Organism: an organism or community that the file does not name
3 reactions and 3 genes.
The model file names no subsystems; reactions are grouped by the subsystem or pathway that their identifiers have in BiGG, VMH, KEGG or MetaCyc, so a group may be only a fragment of its pathway.

1. 1,3-propanediol dehydrogenase, EC 1.1.1.202
   3-Hydroxypropanal + H+ + NADH <-> 1,3-Propanediol + NAD+  (cytosol)
   Genes: k141_7_69
   Rhea 23188, 23189; KEGG R03119; MetaNetX MNXR94691

2. Fumarate reductase / succinate dehydrogenase (irreversible) (periplasmic, membrane potential dissipating)
   2 H+ [periplasm] + Menaquinone 8 [cytosol] + Succinate [cytosol] -> Fumarate [cytosol] + 2 H+ [cytosol] + Menaquinol 8 [cytosol]
   Genes: k141_35_141
   MetaNetX MNXR99638

3. Pyruvate,phosphate dikinase., EC 2.7.9.1
   ATP + Phosphate + Pyruvate -> AMP + H+ + Phosphoenolpyruvate + Diphosphate  (cytosol)
   Genes: k141_29_107
   Rhea 10756, 10757; KEGG R00206; MetaNetX MNXR103107

Genes: k141_7_69, k141_35_141, k141_29_107